One subsystem of SRR9219980.asm1 (Gibbons-Lab/2021_microbiome_course_data), a genome-scale metabolic model of an organism or community that the file does not name: 21 reactions and 18 genes.
The model file names no subsystems; reactions are grouped by the subsystem or pathway that their identifiers have in BiGG, VMH, KEGG or MetaCyc, so a group may be only a fragment of its pathway.

1. GABA transport via ABC system  periplasm
   4-Aminobutanoate [periplasm] + ATP [cytosol] + H2O [cytosol] => 4-Aminobutanoate [cytosol] + ADP [cytosol] + H+ [cytosol] + Phosphate [cytosol]
   Genes: k141_154_2 and k141_169_8

2. L Alaninylglutamate  LalaLglu  transport via ABC system  periplasm
   L-alanine-L-glutamate [periplasm] + ATP [cytosol] + H2O [cytosol] => L-alanine-L-glutamate [cytosol] + ADP [cytosol] + H+ [cytosol] + Phosphate [cytosol]
   Genes: (k141_13_10 and k141_13_8 and k141_13_9 and k141_209_97) or (k141_13_10 and k141_13_8 and k141_13_9 and k141_209_97 and k141_209_98)

3. L Alaninylhistidine  Ala His  transport via ABC system  periplasm
   L alaninylhistidine [periplasm] + ATP [cytosol] + H2O [cytosol] => ADP [cytosol] + L alaninylhistidine [cytosol] + H+ [cytosol] + Phosphate [cytosol]
   Genes: (k141_13_10 and k141_13_8 and k141_13_9 and k141_209_97) or (k141_13_10 and k141_13_8 and k141_13_9 and k141_209_97 and k141_209_98)

4. L Alaninylleucine  Ala Leu  transport via ABC system  periplasm
   L alaninylleucine [periplasm] + ATP [cytosol] + H2O [cytosol] => ADP [cytosol] + L alaninylleucine [cytosol] + H+ [cytosol] + Phosphate [cytosol]
   Genes: (k141_13_10 and k141_13_8 and k141_13_9 and k141_209_97) or (k141_13_10 and k141_13_8 and k141_13_9 and k141_209_97 and k141_209_98)

5. L Alaninylthreonine  Ala thr  transport via ABC system  periplasm
   L alaninylthreonine [periplasm] + ATP [cytosol] + H2O [cytosol] => ADP [cytosol] + L alaninylthreonine [cytosol] + H+ [cytosol] + Phosphate [cytosol]
   Genes: (k141_13_10 and k141_13_8 and k141_13_9 and k141_209_97) or (k141_13_10 and k141_13_8 and k141_13_9 and k141_209_97 and k141_209_98)

6. L Alaninyltryptophan  Ala Trp  transport via ABC system  periplasm
   L alaninyltryptophan [periplasm] + ATP [cytosol] + H2O [cytosol] => ADP [cytosol] + L alaninyltryptophan [cytosol] + H+ [cytosol] + Phosphate [cytosol]
   Genes: (k141_13_10 and k141_13_8 and k141_13_9 and k141_209_97) or (k141_13_10 and k141_13_8 and k141_13_9 and k141_209_97 and k141_209_98)

7. Beta alanyl L alanine transport via ABC system  periplasm
   ATP [cytosol] + Beta Alaninamide [periplasm] + H2O [cytosol] => ADP [cytosol] + Beta Alaninamide [cytosol] + H+ [cytosol] + Phosphate [cytosol]
   Genes: (k141_13_10 and k141_13_8 and k141_13_9 and k141_209_97) or (k141_13_10 and k141_13_8 and k141_13_9 and k141_209_97 and k141_209_98)

8. Carnosine transport via ABC system  periplasm
   ATP [cytosol] + L-Carnosine [periplasm] + H2O [cytosol] => ADP [cytosol] + L-Carnosine [cytosol] + H+ [cytosol] + Phosphate [cytosol]
   Genes: (k141_13_10 and k141_13_8 and k141_13_9 and k141_209_97) or (k141_13_10 and k141_13_8 and k141_13_9 and k141_209_97 and k141_209_98)

9. L Glycinylglutamine  Gly Gln  transport via ABC system  periplasm
   ATP [cytosol] + L glycinylglutamine [periplasm] + H2O [cytosol] => ADP [cytosol] + L glycinylglutamine [cytosol] + H+ [cytosol] + Phosphate [cytosol]
   Genes: (k141_13_10 and k141_13_8 and k141_13_9 and k141_209_97) or (k141_13_10 and k141_13_8 and k141_13_9 and k141_209_97 and k141_209_98)

10. L Glycinylglutamate  Gly Glu  transport via ABC system  periplasm
   ATP [cytosol] + L glycinylglutamate [periplasm] + H2O [cytosol] => ADP [cytosol] + L glycinylglutamate [cytosol] + H+ [cytosol] + Phosphate [cytosol]
   Genes: (k141_13_10 and k141_13_8 and k141_13_9 and k141_209_97) or (k141_13_10 and k141_13_8 and k141_13_9 and k141_209_97 and k141_209_98)

11. L Glycinilglycine  Gly Gly  transport via ABC system  periplasm
   ATP [cytosol] + Glycylglycine [periplasm] + H2O [cytosol] => ADP [cytosol] + Glycylglycine [cytosol] + H+ [cytosol] + Phosphate [cytosol]
   Genes: (k141_13_10 and k141_13_8 and k141_13_9 and k141_209_97) or (k141_13_10 and k141_13_8 and k141_13_9 and k141_209_97 and k141_209_98)

12. L Glycinylmethionine  Gly Met  transport via ABC system  periplasm
   ATP [cytosol] + L Glycinylmethionine [periplasm] + H2O [cytosol] => ADP [cytosol] + L Glycinylmethionine [cytosol] + H+ [cytosol] + Phosphate [cytosol]
   Genes: (k141_13_10 and k141_13_8 and k141_13_9 and k141_209_97) or (k141_13_10 and k141_13_8 and k141_13_9 and k141_209_97 and k141_209_98)

13. L Glycinilphenylalanin  Gly Phe  transport via ABC system  periplasm
   ATP [cytosol] + Glycylphenylalanine [periplasm] + H2O [cytosol] => ADP [cytosol] + Glycylphenylalanine [cytosol] + H+ [cytosol] + Phosphate [cytosol]
   Genes: (k141_13_10 and k141_13_8 and k141_13_9 and k141_209_97) or (k141_13_10 and k141_13_8 and k141_13_9 and k141_209_97 and k141_209_98)

14. L Glycinylserine  Gly Ser  transport via ABC system  periplasm
   ATP [cytosol] + L glycinylserine [periplasm] + H2O [cytosol] => ADP [cytosol] + L glycinylserine [cytosol] + H+ [cytosol] + Phosphate [cytosol]
   Genes: (k141_13_10 and k141_13_8 and k141_13_9 and k141_209_97) or (k141_13_10 and k141_13_8 and k141_13_9 and k141_209_97 and k141_209_98)

15. L Histidinylglycine  His Gly  transport via ABC system  periplasm
   ATP [cytosol] + H2O [cytosol] + L histidinylglycine [periplasm] => ADP [cytosol] + H+ [cytosol] + L histidinylglycine [cytosol] + Phosphate [cytosol]
   Genes: (k141_13_10 and k141_13_8 and k141_13_9 and k141_209_97) or (k141_13_10 and k141_13_8 and k141_13_9 and k141_209_97 and k141_209_98)

16. L Histidinylhistidine  His His  transport via ABC system  periplasm
   ATP [cytosol] + H2O [cytosol] + L histidinylhistidine [periplasm] => ADP [cytosol] + H+ [cytosol] + L histidinylhistidine [cytosol] + Phosphate [cytosol]
   Genes: (k141_13_10 and k141_13_8 and k141_13_9 and k141_209_97) or (k141_13_10 and k141_13_8 and k141_13_9 and k141_209_97 and k141_209_98)

17. L leucylleucine  leuleu  transport via ABC system  periplasm
   ATP [cytosol] + H2O [cytosol] + Leucylleucine [periplasm] => ADP [cytosol] + H+ [cytosol] + Leucylleucine [cytosol] + Phosphate [cytosol]
   Genes: (k141_13_10 and k141_13_8 and k141_13_9 and k141_209_97) or (k141_13_10 and k141_13_8 and k141_13_9 and k141_209_97 and k141_209_98)

18. Phenylacetaldehyde transport via ABC system  periplasm
   ATP [cytosol] + H2O [cytosol] + Phenylacetaldehyde [periplasm] => ADP [cytosol] + H+ [cytosol] + Phenylacetaldehyde [cytosol] + Phosphate [cytosol]
   Genes: k141_162_28

19. Phenyl ethylamine transport via ABC system  periplasm
   ATP [cytosol] + H2O [cytosol] + Phenethylamine [periplasm] => ADP [cytosol] + H+ [cytosol] + Phenethylamine [cytosol] + Phosphate [cytosol]
   Genes: k141_162_28

20. Urea transport via ABC system (periplasm)
   ATP [cytosol] + H2O [cytosol] + Urea [periplasm] => ADP [cytosol] + H+ [cytosol] + Phosphate [cytosol] + Urea [cytosol]
   Genes: k141_228_68 and k141_228_69 and k141_228_70 and k141_228_71 and k141_228_72

21. Pentanesulfonate transport via ABC system  periplasm
   ATP [cytosol] + H2O [cytosol] + Pentanesulfonate [periplasm] => ADP [cytosol] + H+ [cytosol] + Pentanesulfonate [cytosol] + Phosphate [cytosol]
   Genes: (k141_1_11 and k141_228_58) or (k141_155_10 and k141_155_11 and k141_4_14)

Genes: k141_154_2, k141_169_8, k141_13_10, k141_13_8, k141_13_9, k141_209_97, k141_209_98, k141_162_28, k141_228_68, k141_228_69, k141_228_70, k141_228_71, k141_228_72, k141_1_11, k141_228_58, k141_155_10, k141_155_11, k141_4_14

Subsystem: Transport, ABC system